AGORA2 Acinetobacter baumannii ATCC 17978: Glycerophospholipid metabolism (part 2 of 2)
Organism: Acinetobacter baumannii ATCC 17978
181 reactions and 25 genes.

99. isotetradecanoyl-CDPdiacylglycerol-serine O-phosphatidyltransferase, EC 2.7.8.8
   CDP-1,2-diisotetradecanoylglycerol (12-methyl-tridecanoyl, iso-C14) + L-serine => CMP + H+ + Phosphatidylserine (12-methyl-tridecanoyl, iso-C14)  (cytosol)
   Genes: Acinetobacter_baumannii_ATCC_17978__.RAST.CDS.799
   MetaNetX MNXR28685

100. isotetradecanoyl-phosphatidylserine decarboxylase, EC 4.1.1.65
   H+ + Phosphatidylserine (12-methyl-tridecanoyl, iso-C14) => CO2 + Phosphatidylethanolamine (12-methyl-tridecanoyl, iso-C14)  (cytosol)
   Genes: Acinetobacter_baumannii_ATCC_17978__.RAST.CDS.1530
   MetaNetX MNXR28691

101. isopentadecanoyl-glycerol-3-phosphate O-acyltransferase, EC 2.3.1.15
   Glycerol 3-phosphate + H+ + fa3coa,Iso-C15:0 CoA Isopentadecanoyl-CoA => 1-isopentadecanoyl-sn-glycerol 3-phosphate (13-methyl-tetradecanoyl, iso-C15) + CoA  (cytosol)
   Genes: Acinetobacter_baumannii_ATCC_17978__.RAST.CDS.872
   MetaNetX MNXR28665

102. isopentadecanoyl-1-acylglycerol-3-phosphate O-acyltransferase, EC 2.3.1.51
   1-isopentadecanoyl-sn-glycerol 3-phosphate (13-methyl-tetradecanoyl, iso-C15) + fa3coa,Iso-C15:0 CoA Isopentadecanoyl-CoA => CoA + H+ + 1,2-diisopentadecanoyl-sn-glycerol 3-phosphate (13-methyl-tetradecanoyl, iso-C15)  (cytosol)
   Genes: Acinetobacter_baumannii_ATCC_17978__.RAST.CDS.547 or Acinetobacter_baumannii_ATCC_17978__.RAST.CDS.774
   MetaNetX MNXR28674

103. isopentadecanoyl-phosphatidate cytidylyltransferase, EC 2.7.7.41
   CTP + H+ + 1,2-diisopentadecanoyl-sn-glycerol 3-phosphate (13-methyl-tetradecanoyl, iso-C15) => CDP-1,2-diisopentadecanoylglycerol (13-methyl-tetradecanoyl, iso-C15) + Diphosphate  (cytosol)
   Genes: Acinetobacter_baumannii_ATCC_17978__.RAST.CDS.3431
   MetaNetX MNXR80504

104. isopentadecanoyl-CDPdiacylglycerolsn-glycerol-3-phosphate 3-phosphatidyltransferase, EC 2.7.8.5
   CDP-1,2-diisopentadecanoylglycerol (13-methyl-tetradecanoyl, iso-C15) + Glycerol 3-phosphate => CMP + H+ + Phosphatidylglycerophosphate (13-methyltetradecanoyl, iso-C15)  (cytosol)
   Genes: Acinetobacter_baumannii_ATCC_17978__.RAST.CDS.1743
   MetaNetX MNXR28719

105. isopentadecanoyl-Phosphatidylglycerophosphate phosphohydrolase, EC 3.1.3.27
   H2O + Phosphatidylglycerophosphate (13-methyltetradecanoyl, iso-C15) => Phosphatidylglycerol (13-methyltetradecanoyl, iso-C15) + phosphate  (cytosol)
   Genes: Acinetobacter_baumannii_ATCC_17978__.RAST.CDS.1516
   MetaNetX MNXR28725

106. isopentadecanoyl-CDPdiacylglycerol-serine O-phosphatidyltransferase, EC 2.7.8.8
   CDP-1,2-diisopentadecanoylglycerol (13-methyl-tetradecanoyl, iso-C15) + L-serine => CMP + H+ + Phosphatidylserine (13-methyl-tetradecanoyl, iso-C15)  (cytosol)
   Genes: Acinetobacter_baumannii_ATCC_17978__.RAST.CDS.799
   MetaNetX MNXR28686

107. isopentadecanoyl-phosphatidylserine decarboxylase, EC 4.1.1.65
   H+ + Phosphatidylserine (13-methyl-tetradecanoyl, iso-C15) => CO2 + Phosphatidylethanolamine (13-methyl-tetradecanoyl, iso-C15)  (cytosol)
   Genes: Acinetobacter_baumannii_ATCC_17978__.RAST.CDS.1530
   MetaNetX MNXR28692

108. isohexadecanoyl-glycerol-3-phosphate O-acyltransferase, EC 2.3.1.15
   Glycerol 3-phosphate + H+ + fa6coa,Iso-C16:0 CoA Isohexadecanoyl-CoA => 1-isohexadecanoyl-sn-glycerol 3-phosphate (14-methyl-pentadecanoyl, iso-C16) + CoA  (cytosol)
   Genes: Acinetobacter_baumannii_ATCC_17978__.RAST.CDS.872
   MetaNetX MNXR28667

109. isohexadecanoyl-1-acylglycerol-3-phosphate O-acyltransferase, EC 2.3.1.51
   1-isohexadecanoyl-sn-glycerol 3-phosphate (14-methyl-pentadecanoyl, iso-C16) + fa6coa,Iso-C16:0 CoA Isohexadecanoyl-CoA => CoA + H+ + 1,2-diisohexadecanoyl-sn-glycerol 3-phosphate (14-methyl-pentadecanoyl, iso-C16)  (cytosol)
   Genes: Acinetobacter_baumannii_ATCC_17978__.RAST.CDS.774 or Acinetobacter_baumannii_ATCC_17978__.RAST.CDS.547
   MetaNetX MNXR28676

110. isohexadecanoyl-phosphatidate cytidylyltransferase, EC 2.7.7.41
   CTP + H+ + 1,2-diisohexadecanoyl-sn-glycerol 3-phosphate (14-methyl-pentadecanoyl, iso-C16) => CDP-1,2-diisohexadecanoylglycerol (14-methyl-pentadecanoyl, iso-C16) + Diphosphate  (cytosol)
   Genes: Acinetobacter_baumannii_ATCC_17978__.RAST.CDS.3431
   MetaNetX MNXR80506

111. isohexadecanoyl-CDPdiacylglycerolsn-glycerol-3-phosphate 3-phosphatidyltransferase, EC 2.7.8.5
   CDP-1,2-diisohexadecanoylglycerol (14-methyl-pentadecanoyl, iso-C16) + Glycerol 3-phosphate => CMP + H+ + Phosphatidylglycerophosphate (14-methylpentadecanoyl, iso-C16)  (cytosol)
   Genes: Acinetobacter_baumannii_ATCC_17978__.RAST.CDS.1743
   MetaNetX MNXR28721

112. isohexadecanoyl-Phosphatidylglycerophosphate phosphohydrolase, EC 3.1.3.27
   H2O + Phosphatidylglycerophosphate (14-methylpentadecanoyl, iso-C16) => Phosphatidylglycerol (14-methylpentadecanoyl, iso-C16) + phosphate  (cytosol)
   Genes: Acinetobacter_baumannii_ATCC_17978__.RAST.CDS.1516
   MetaNetX MNXR28727

113. isohexadecanoyl-CDPdiacylglycerol-serine O-phosphatidyltransferase, EC 2.7.8.8
   CDP-1,2-diisohexadecanoylglycerol (14-methyl-pentadecanoyl, iso-C16) + L-serine => CMP + H+ + Phosphatidylserine (14-methyl-pentadecanoyl, iso-C16)  (cytosol)
   Genes: Acinetobacter_baumannii_ATCC_17978__.RAST.CDS.799
   MetaNetX MNXR28688

114. isohexadecanoyl-phosphatidylserine decarboxylase, EC 4.1.1.65
   H+ + Phosphatidylserine (14-methyl-pentadecanoyl, iso-C16) => CO2 + Phosphatidylethanolamine (14-methyl-pentadecanoyl, iso-C16)  (cytosol)
   Genes: Acinetobacter_baumannii_ATCC_17978__.RAST.CDS.1530
   MetaNetX MNXR28694

115. isoheptadecanoyl-glycerol-3-phosphate O-acyltransferase, EC 2.3.1.15
   Glycerol 3-phosphate + fa11coa, Iso-C17:0 CoA Isoheptadecanoyl-CoA => 1-isoheptadecanoyl-sn-glycerol 3-phosphate (15-methyl-hexadecanoyl, iso-C17) + CoA  (cytosol)
   Genes: Acinetobacter_baumannii_ATCC_17978__.RAST.CDS.872
   MetaNetX MNXR28662

116. isoheptadecanoyl-1-acylglycerol-3-phosphate O-acyltransferase, EC 2.3.1.51
   1-isoheptadecanoyl-sn-glycerol 3-phosphate (15-methyl-hexadecanoyl, iso-C17) + fa11coa, Iso-C17:0 CoA Isoheptadecanoyl-CoA => CoA + 1,2-diisoheptadecanoyl-sn-glycerol 3-phosphate (15-methyl-hexadecanoyl, iso-C17)  (cytosol)
   Genes: Acinetobacter_baumannii_ATCC_17978__.RAST.CDS.547 or Acinetobacter_baumannii_ATCC_17978__.RAST.CDS.774
   MetaNetX MNXR28672

117. isoheptadecanoyl-phosphatidate cytidylyltransferase, EC 2.7.7.41
   CTP + H+ + 1,2-diisoheptadecanoyl-sn-glycerol 3-phosphate (15-methyl-hexadecanoyl, iso-C17) => CDP-1,2-diisoheptadecanoylglycerol (15-methyl-hexadecanoyl, iso-C17) + Diphosphate  (cytosol)
   Genes: Acinetobacter_baumannii_ATCC_17978__.RAST.CDS.3431
   MetaNetX MNXR80501

118. isoheptadecanoyl-CDPdiacylglycerolsn-glycerol-3-phosphate 3-phosphatidyltransferase, EC 2.7.8.5
   CDP-1,2-diisoheptadecanoylglycerol (15-methyl-hexadecanoyl, iso-C17) + Glycerol 3-phosphate => CMP + H+ + Phosphatidylglycerophosphate (15-methyl-hexadecanoyl, iso-C17)  (cytosol)
   Genes: Acinetobacter_baumannii_ATCC_17978__.RAST.CDS.1743
   MetaNetX MNXR28716

119. isoheptadecanoyl-Phosphatidylglycerophosphate phosphohydrolase, EC 3.1.3.27
   H2O + Phosphatidylglycerophosphate (15-methyl-hexadecanoyl, iso-C17) => Phosphatidylglycerol (15-methyl-hexadecanoyl, iso-C17) + phosphate  (cytosol)
   Genes: Acinetobacter_baumannii_ATCC_17978__.RAST.CDS.1516
   MetaNetX MNXR28722

120. isoheptadecanoyl-CDPdiacylglycerol-serine O-phosphatidyltransferase, EC 2.7.8.8
   CDP-1,2-diisoheptadecanoylglycerol (15-methyl-hexadecanoyl, iso-C17) + L-serine => CMP + H+ + Phosphatidylserine (15-methyl-hexadecanoyl, iso-C17)  (cytosol)
   Genes: Acinetobacter_baumannii_ATCC_17978__.RAST.CDS.799
   MetaNetX MNXR28683

121. isoheptadecanoyl-phosphatidylserine decarboxylase, EC 4.1.1.65
   H+ + Phosphatidylserine (15-methyl-hexadecanoyl, iso-C17) => CO2 + Phosphatidylethanolamine (15-methyl-hexadecanoyl, iso-C17)  (cytosol)
   Genes: Acinetobacter_baumannii_ATCC_17978__.RAST.CDS.1530
   MetaNetX MNXR28689

122. Glycerol-3-Phosphate Dehydrogenase (NAD), EC 1.1.1.94
   Glycerol 3-phosphate + NAD+ <=> Dihydroxyacetone phosphate + H+ + NADH  (cytosol)
   Genes: Acinetobacter_baumannii_ATCC_17978__.RAST.CDS.34
   MetaNetX MNXR2438

123. Alkaline Phosphatase, EC 3.1.3.1
   Dihydroxyacetone phosphate + H2O => glycerone + phosphate  (cytosol)
   Genes: Acinetobacter_baumannii_ATCC_17978__.RAST.CDS.2110 or Acinetobacter_baumannii_ATCC_17978__.RAST.CDS.194 or Acinetobacter_baumannii_ATCC_17978__.RAST.CDS.1890
   MetaNetX MNXR662

124. glycerol-3-phosphate dehydrogenase (NADP), EC 1.1.1.94
   Glycerol 3-phosphate + NADP+ => Dihydroxyacetone phosphate + H+ + NADPH  (cytosol)
   Genes: Acinetobacter_baumannii_ATCC_17978__.RAST.CDS.34
   Rhea 11099; KEGG R00844; MetaNetX MNXR99877

125. glycerol-3-phosphate dehydrogenase (ubiquinone-8), EC 1.1.99.5
   Glycerol 3-phosphate + Ubiquinone-8 => Dihydroxyacetone phosphate + Ubiquinol-8  (cytosol)
   Genes: Acinetobacter_baumannii_ATCC_17978__.RAST.CDS.461
   MetaNetX MNXR69074

126. glycerol-3-phosphate dehydrogenase (menaquinone-8), EC 1.1.99.5
   Glycerol 3-phosphate + Menaquinone 8 => Dihydroxyacetone phosphate + Menaquinol 8  (cytosol)
   Genes: Acinetobacter_baumannii_ATCC_17978__.RAST.CDS.461
   MetaNetX MNXR26706

127. glycerol-3-phosphate dehydrogenase (demethylmenaquinone-8), EC 1.1.99.5
   2-Demethylmenaquinone 8 + Glycerol 3-phosphate => 2-Demethylmenaquinol 8 + Dihydroxyacetone phosphate  (cytosol)
   Genes: Acinetobacter_baumannii_ATCC_17978__.RAST.CDS.461
   MetaNetX MNXR69075

128. glycerol 3 phosphate dehydrogenase FAD irreversible
   FAD + Glycerol 3-phosphate => Dihydroxyacetone phosphate + FADH2  (cytosol)
   Genes: Acinetobacter_baumannii_ATCC_17978__.RAST.CDS.461

129. Phosphatidylserine syntase (n-C14:0), EC 2.7.8.8
   CDP-1,2-ditetradecanoylglycerol + L-serine => CMP + H+ + phosphatidylserine (ditetradecanoyl, n-C14:0)  (cytosol)
   Genes: Acinetobacter_baumannii_ATCC_17978__.RAST.CDS.799
   MetaNetX MNXR69813

130. Phosphatidylserine decarboxylase (n-C14:0), EC 4.1.1.65
   H+ + phosphatidylserine (ditetradecanoyl, n-C14:0) => CO2 + phosphatidylethanolamine (ditetradecanoyl, n-C14:0)  (cytosol)
   Genes: Acinetobacter_baumannii_ATCC_17978__.RAST.CDS.1530
   MetaNetX MNXR69802

131. diacylglycerol kinase (n-C12:0), EC 2.7.1.107
   1,2-Diacyl-sn-glycerol (didodecanoyl, n-C12:0) + ATP => ADP + H+ + 1,2-didodecanoyl-sn-glycerol 3-phosphate  (cytosol)
   Genes: Acinetobacter_baumannii_ATCC_17978__.RAST.CDS.455
   MetaNetX MNXR94179

132. diacylglycerol kinase (n-C14:0), EC 2.7.1.107
   1,2-Diacyl-sn-glycerol (ditetradecanoyl, n-C14:0) + ATP => ADP + H+ + 1,2-ditetradecanoyl-sn-glycerol 3-phosphate  (cytosol)
   Genes: Acinetobacter_baumannii_ATCC_17978__.RAST.CDS.455
   MetaNetX MNXR94180

133. diacylglycerol kinase (n-C14:1), EC 2.7.1.107
   1,2-Diacyl-sn-glycerol (ditetradec-7-enoyl, n-C14:1) + ATP => ADP + H+ + 1,2-ditetradec-7-enoyl-sn-glycerol 3-phosphate  (cytosol)
   Genes: Acinetobacter_baumannii_ATCC_17978__.RAST.CDS.455
   MetaNetX MNXR94181

134. diacylglycerol kinase (n-C16:0), EC 2.7.1.107
   1,2-Diacyl-sn-glycerol (dihexadecanoyl, n-C16:0) + ATP => ADP + H+ + 1,2-dihexadecanoyl-sn-glycerol 3-phosphate  (cytosol)
   Genes: Acinetobacter_baumannii_ATCC_17978__.RAST.CDS.455
   MetaNetX MNXR82117

135. diacylglycerol kinase (n-C16:1), EC 2.7.1.107
   1,2-Diacyl-sn-glycerol (dihexadec-9-enoyl, n-C16:1) + ATP => ADP + H+ + 1,2-dihexadec-9-enoyl-sn-glycerol 3-phosphate  (cytosol)
   Genes: Acinetobacter_baumannii_ATCC_17978__.RAST.CDS.455
   MetaNetX MNXR94182

136. diacylglycerol kinase (n-C18:0), EC 2.7.1.107
   1,2-Diacyl-sn-glycerol (dioctadecanoyl, n-C18:0) + ATP => ADP + H+ + 1,2-dioctadecanoyl-sn-glycerol 3-phosphate  (cytosol)
   Genes: Acinetobacter_baumannii_ATCC_17978__.RAST.CDS.455
   MetaNetX MNXR94183

137. diacylglycerol kinase (n-C18:1), EC 2.7.1.107
   1,2-Diacyl-sn-glycerol (dioctadec-11-enoyl, n-C18:1) + ATP => ADP + H+ + 1,2-dioctadec-11-enoyl-sn-glycerol 3-phosphate  (cytosol)
   Genes: Acinetobacter_baumannii_ATCC_17978__.RAST.CDS.455
   MetaNetX MNXR94184

138. Glycerophosphodiester Phosphodiesterase (Glycerophosphocholine), EC 3.1.4.2, 3.1.4.46
   sn-Glycero-3-phosphocholine + H2O => Choline + Glycerol 3-phosphate + H+  (cytosol)
   Genes: Acinetobacter_baumannii_ATCC_17978__.RAST.CDS.1229 or Acinetobacter_baumannii_ATCC_17978__.RAST.CDS.667 or Acinetobacter_baumannii_ATCC_17978__.RAST.CDS.453
   Rhea 16064; KEGG R01030; MetaNetX MNXR100410

139. anteisoheptadecanoyl-Diacylglycerol kinase, EC 2.7.1.107
   1,2-Dianteisoheptadecanoyl-sn-glycerol + ATP => ADP + H+ + 1,2-dianteisoheptadecanoyl-sn-glycerol 3-phosphate (14-methyl-hexadecanoyl, anteiso-C17)  (cytosol)
   Genes: Acinetobacter_baumannii_ATCC_17978__.RAST.CDS.455
   MetaNetX MNXR28711

140. anteisopentadecanoyl-Diacylglycerol kinase, EC 2.7.1.107
   1,2-Dianteisopentadecanoyl-sn-glycerol + ATP => ADP + H+ + 1,2-dianteisopentadecanoyl-sn-glycerol 3-phosphate (12-methyl-tetradecanoyl, anteiso-C15)  (cytosol)
   Genes: Acinetobacter_baumannii_ATCC_17978__.RAST.CDS.455
   MetaNetX MNXR28714

141. isoheptadecanoyl-Diacylglycerol kinase, EC 2.7.1.107
   1,2-Diisoheptadecanoyl-sn-glycerol + ATP => ADP + H+ + 1,2-diisoheptadecanoyl-sn-glycerol 3-phosphate (15-methyl-hexadecanoyl, iso-C17)  (cytosol)
   Genes: Acinetobacter_baumannii_ATCC_17978__.RAST.CDS.455
   MetaNetX MNXR28710

142. isohexadecanoyl-Diacylglycerol kinase, EC 2.7.1.107
   1,2-Diisohexadecanoyl-sn-glycerol + ATP => ADP + H+ + 1,2-diisohexadecanoyl-sn-glycerol 3-phosphate (14-methyl-pentadecanoyl, iso-C16)  (cytosol)
   Genes: Acinetobacter_baumannii_ATCC_17978__.RAST.CDS.455
   MetaNetX MNXR28715

143. isopentadecanoyl-Diacylglycerol kinase, EC 2.7.1.107
   1,2-Diisopentadecanoyl-sn-glycerol + ATP => ADP + H+ + 1,2-diisopentadecanoyl-sn-glycerol 3-phosphate (13-methyl-tetradecanoyl, iso-C15)  (cytosol)
   Genes: Acinetobacter_baumannii_ATCC_17978__.RAST.CDS.455
   MetaNetX MNXR28713

144. isotetradecanoyl-Diacylglycerol kinase, EC 2.7.1.107
   1,2-Diisotetradecanoyl-sn-glycerol + ATP => ADP + H+ + 1,2-diisotetradecanoyl-sn-glycerol 3-phosphate (12-methyl-tridecanoyl, iso-C14)  (cytosol)
   Genes: Acinetobacter_baumannii_ATCC_17978__.RAST.CDS.455
   MetaNetX MNXR28712

145. Lysophospholipase L1 (2-acylglycerophosphoethanolamine, n-C12:0), EC 3.1.1.5
   1-Acyl-sn-glycero-3-phosphoethanolamine (n-C12:0) + H2O => laurate + sn-Glycero-3-phosphoethanolamine + H+  (cytosol)
   Genes: Acinetobacter_baumannii_ATCC_17978__.RAST.CDS.3551 or Acinetobacter_baumannii_ATCC_17978__.RAST.CDS.3610 or Acinetobacter_baumannii_ATCC_17978__.RAST.CDS.89 or Acinetobacter_baumannii_ATCC_17978__.RAST.CDS.128
   MetaNetX MNXR94194

146. Glycerophosphodiester phosphodiesterase (Glycerophosphoethanolamine), EC 3.1.4.46
   sn-Glycero-3-phosphoethanolamine + H2O => Ethanolamine + Glycerol 3-phosphate + H+  (cytosol)
   Genes: Acinetobacter_baumannii_ATCC_17978__.RAST.CDS.453 or Acinetobacter_baumannii_ATCC_17978__.RAST.CDS.667 or Acinetobacter_baumannii_ATCC_17978__.RAST.CDS.1229
   MetaNetX MNXR2803

147. Lysophospholipase L1 (2-acylglycerophosphoethanolamine, n-C14:0), EC 3.1.1.5
   1-Acyl-sn-glycero-3-phosphoethanolamine (n-C14:0) + H2O => sn-Glycero-3-phosphoethanolamine + H+ + tetradecanoate (n-C14:0)  (cytosol)
   Genes: Acinetobacter_baumannii_ATCC_17978__.RAST.CDS.3610 or Acinetobacter_baumannii_ATCC_17978__.RAST.CDS.3551 or Acinetobacter_baumannii_ATCC_17978__.RAST.CDS.89 or Acinetobacter_baumannii_ATCC_17978__.RAST.CDS.128
   MetaNetX MNXR3277

148. Lysophospholipase L1 (2-acylglycerophosphoethanolamine, n-C14:1), EC 3.1.1.5
   1-Acyl-sn-glycero-3-phosphoethanolamine (n-C14:1) + H2O => sn-Glycero-3-phosphoethanolamine + H+ + tetradecenoate (n-C14:1)  (cytosol)
   Genes: Acinetobacter_baumannii_ATCC_17978__.RAST.CDS.3551 or Acinetobacter_baumannii_ATCC_17978__.RAST.CDS.3610 or Acinetobacter_baumannii_ATCC_17978__.RAST.CDS.89 or Acinetobacter_baumannii_ATCC_17978__.RAST.CDS.128
   MetaNetX MNXR94195

149. Lysophospholipase L1 (2-acylglycerophosphoethanolamine, n-C16:0), EC 3.1.1.5
   1-Acyl-sn-glycero-3-phosphoethanolamine (n-C16:0) + H2O => sn-Glycero-3-phosphoethanolamine + H+ + Hexadecanoate (n-C16:0)  (cytosol)
   Genes: Acinetobacter_baumannii_ATCC_17978__.RAST.CDS.3551 or Acinetobacter_baumannii_ATCC_17978__.RAST.CDS.3610 or Acinetobacter_baumannii_ATCC_17978__.RAST.CDS.128 or Acinetobacter_baumannii_ATCC_17978__.RAST.CDS.89
   MetaNetX MNXR3279

150. Lysophospholipase L1 (2-acylglycerophosphoethanolamine, n-C16:1), EC 3.1.1.5
   1-Acyl-sn-glycero-3-phosphoethanolamine (n-C16:1) + H2O => sn-Glycero-3-phosphoethanolamine + H+ + Hexadecenoate (n-C16:1)  (cytosol)
   Genes: Acinetobacter_baumannii_ATCC_17978__.RAST.CDS.128 or Acinetobacter_baumannii_ATCC_17978__.RAST.CDS.89 or Acinetobacter_baumannii_ATCC_17978__.RAST.CDS.3551 or Acinetobacter_baumannii_ATCC_17978__.RAST.CDS.3610
   MetaNetX MNXR94196

151. Lysophospholipase L1 (2-acylglycerophosphoethanolamine, n-C18:0), EC 3.1.1.5
   1-Acyl-sn-glycero-3-phosphoethanolamine (n-C18:0) + H2O => sn-Glycero-3-phosphoethanolamine + H+ + octadecanoate (n-C18:0)  (cytosol)
   Genes: Acinetobacter_baumannii_ATCC_17978__.RAST.CDS.3610 or Acinetobacter_baumannii_ATCC_17978__.RAST.CDS.3551 or Acinetobacter_baumannii_ATCC_17978__.RAST.CDS.89 or Acinetobacter_baumannii_ATCC_17978__.RAST.CDS.128
   MetaNetX MNXR80382

152. Lysophospholipase L1 (2-acylglycerophosphoethanolamine, n-C18:1), EC 3.1.1.5
   1-Acyl-sn-glycero-3-phosphoethanolamine (n-C18:1) + H2O => sn-Glycero-3-phosphoethanolamine + H+ + octadecenoate (n-C18:1)  (cytosol)
   Genes: Acinetobacter_baumannii_ATCC_17978__.RAST.CDS.3610 or Acinetobacter_baumannii_ATCC_17978__.RAST.CDS.3551 or Acinetobacter_baumannii_ATCC_17978__.RAST.CDS.128 or Acinetobacter_baumannii_ATCC_17978__.RAST.CDS.89
   MetaNetX MNXR80383

153. Lysophospholipase L1 (2-acylglycerophosphoglycerol, n-C12:0), EC 3.1.1.5
   1-Acyl-sn-glycero-3-phosphoglycerol (n-C12:0) + H2O => laurate + Glycerophosphoglycerol + H+  (cytosol)
   Genes: Acinetobacter_baumannii_ATCC_17978__.RAST.CDS.128 or Acinetobacter_baumannii_ATCC_17978__.RAST.CDS.89 or Acinetobacter_baumannii_ATCC_17978__.RAST.CDS.3610 or Acinetobacter_baumannii_ATCC_17978__.RAST.CDS.3551
   MetaNetX MNXR94197

154. Glycerophosphodiester phosphodiesterase (Glycerophosphoglycerol), EC 3.1.4.46
   Glycerophosphoglycerol + H2O => Glycerol 3-phosphate + Glycerol + H+  (cytosol)
   Genes: Acinetobacter_baumannii_ATCC_17978__.RAST.CDS.667 or Acinetobacter_baumannii_ATCC_17978__.RAST.CDS.453 or Acinetobacter_baumannii_ATCC_17978__.RAST.CDS.1229
   MetaNetX MNXR69183

155. Lysophospholipase L1 (2-acylglycerophosphoglycerol, n-C14:0), EC 3.1.1.5
   1-Acyl-sn-glycero-3-phosphoglycerol (n-C14:0) + H2O => Glycerophosphoglycerol + H+ + tetradecanoate (n-C14:0)  (cytosol)
   Genes: Acinetobacter_baumannii_ATCC_17978__.RAST.CDS.89 or Acinetobacter_baumannii_ATCC_17978__.RAST.CDS.128 or Acinetobacter_baumannii_ATCC_17978__.RAST.CDS.3551 or Acinetobacter_baumannii_ATCC_17978__.RAST.CDS.3610
   MetaNetX MNXR94198

156. Lysophospholipase L1 (2-acylglycerophosphoglycerol, n-C14:1), EC 3.1.1.5
   1-Acyl-sn-glycero-3-phosphoglycerol (n-C14:1) + H2O => Glycerophosphoglycerol + H+ + tetradecenoate (n-C14:1)  (cytosol)
   Genes: Acinetobacter_baumannii_ATCC_17978__.RAST.CDS.89 or Acinetobacter_baumannii_ATCC_17978__.RAST.CDS.128 or Acinetobacter_baumannii_ATCC_17978__.RAST.CDS.3551 or Acinetobacter_baumannii_ATCC_17978__.RAST.CDS.3610
   MetaNetX MNXR94199

157. Lysophospholipase L1 (2-acylglycerophosphoglycerol, n-C16:0), EC 3.1.1.5
   1-Acyl-sn-glycero-3-phosphoglycerol (n-C16:0) + H2O => Glycerophosphoglycerol + H+ + Hexadecanoate (n-C16:0)  (cytosol)
   Genes: Acinetobacter_baumannii_ATCC_17978__.RAST.CDS.3551 or Acinetobacter_baumannii_ATCC_17978__.RAST.CDS.3610 or Acinetobacter_baumannii_ATCC_17978__.RAST.CDS.89 or Acinetobacter_baumannii_ATCC_17978__.RAST.CDS.128
   MetaNetX MNXR94200

158. Lysophospholipase L1 (2-acylglycerophosphoglycerol, n-C16:1), EC 3.1.1.5
   1-Acyl-sn-glycero-3-phosphoglycerol (n-C16:1) + H2O => Glycerophosphoglycerol + H+ + Hexadecenoate (n-C16:1)  (cytosol)
   Genes: Acinetobacter_baumannii_ATCC_17978__.RAST.CDS.3551 or Acinetobacter_baumannii_ATCC_17978__.RAST.CDS.3610 or Acinetobacter_baumannii_ATCC_17978__.RAST.CDS.128 or Acinetobacter_baumannii_ATCC_17978__.RAST.CDS.89
   MetaNetX MNXR94201

159. Lysophospholipase L1 (2-acylglycerophosphoglycerol, n-C18:0), EC 3.1.1.5
   1-Acyl-sn-glycero-3-phosphoglycerol (n-C18:0) + H2O => Glycerophosphoglycerol + H+ + octadecanoate (n-C18:0)  (cytosol)
   Genes: Acinetobacter_baumannii_ATCC_17978__.RAST.CDS.89 or Acinetobacter_baumannii_ATCC_17978__.RAST.CDS.128 or Acinetobacter_baumannii_ATCC_17978__.RAST.CDS.3610 or Acinetobacter_baumannii_ATCC_17978__.RAST.CDS.3551
   MetaNetX MNXR94202

160. Lysophospholipase L1 (2-acylglycerophosphoglycerol, n-C18:1), EC 3.1.1.5
   1-Acyl-sn-glycero-3-phosphoglycerol (n-C18:1) + H2O => Glycerophosphoglycerol + H+ + octadecenoate (n-C18:1)  (cytosol)
   Genes: Acinetobacter_baumannii_ATCC_17978__.RAST.CDS.89 or Acinetobacter_baumannii_ATCC_17978__.RAST.CDS.128 or Acinetobacter_baumannii_ATCC_17978__.RAST.CDS.3551 or Acinetobacter_baumannii_ATCC_17978__.RAST.CDS.3610
   MetaNetX MNXR69346

161. Lysophospholipase L2 (2-acylglycerophosphotidate, n-C12:0), EC 3.1.1.5
   2-dodecanoyl-sn-glycerol 3-phosphate + H2O => laurate + Glycerol 3-phosphate + 2 H+  (cytosol)
   Genes: Acinetobacter_baumannii_ATCC_17978__.RAST.CDS.3610 or Acinetobacter_baumannii_ATCC_17978__.RAST.CDS.3551 or Acinetobacter_baumannii_ATCC_17978__.RAST.CDS.89 or Acinetobacter_baumannii_ATCC_17978__.RAST.CDS.128
   MetaNetX MNXR69347

162. Lysophospholipase L2 (2-acylglycerophosphotidate, n-C14:0), EC 3.1.1.5
   2-tetradecanoyl-sn-glycerol 3-phosphate + H2O => Glycerol 3-phosphate + 2 H+ + tetradecanoate (n-C14:0)  (cytosol)
   Genes: Acinetobacter_baumannii_ATCC_17978__.RAST.CDS.3610 or Acinetobacter_baumannii_ATCC_17978__.RAST.CDS.3551 or Acinetobacter_baumannii_ATCC_17978__.RAST.CDS.89 or Acinetobacter_baumannii_ATCC_17978__.RAST.CDS.128
   MetaNetX MNXR69348

163. Lysophospholipase L2 (2-acylglycerophosphotidate, n-C14:1), EC 3.1.1.5
   2-tetradec-7-enoyl-sn-glycerol 3-phosphate + H2O => Glycerol 3-phosphate + 2 H+ + tetradecenoate (n-C14:1)  (cytosol)
   Genes: Acinetobacter_baumannii_ATCC_17978__.RAST.CDS.89 or Acinetobacter_baumannii_ATCC_17978__.RAST.CDS.128 or Acinetobacter_baumannii_ATCC_17978__.RAST.CDS.3551 or Acinetobacter_baumannii_ATCC_17978__.RAST.CDS.3610
   MetaNetX MNXR69349

164. Lysophospholipase L2 (2-acylglycerophosphotidate, n-C16:0), EC 3.1.1.5
   2-hexadecanoyl-sn-glycerol 3-phosphate + H2O => Glycerol 3-phosphate + 2 H+ + Hexadecanoate (n-C16:0)  (cytosol)
   Genes: Acinetobacter_baumannii_ATCC_17978__.RAST.CDS.89 or Acinetobacter_baumannii_ATCC_17978__.RAST.CDS.128 or Acinetobacter_baumannii_ATCC_17978__.RAST.CDS.3610 or Acinetobacter_baumannii_ATCC_17978__.RAST.CDS.3551
   MetaNetX MNXR83224

165. Lysophospholipase L2 (2-acylglycerophosphotidate, n-C16:1), EC 3.1.1.5
   2-hexadec-9-enoyl-sn-glycerol 3-phosphate + H2O => Glycerol 3-phosphate + 2 H+ + Hexadecenoate (n-C16:1)  (cytosol)
   Genes: Acinetobacter_baumannii_ATCC_17978__.RAST.CDS.3610 or Acinetobacter_baumannii_ATCC_17978__.RAST.CDS.3551 or Acinetobacter_baumannii_ATCC_17978__.RAST.CDS.128 or Acinetobacter_baumannii_ATCC_17978__.RAST.CDS.89
   MetaNetX MNXR80385

166. Lysophospholipase L2 (2-acylglycerophosphotidate, n-C18:0), EC 3.1.1.5
   2-octadecanoyl-sn-glycerol 3-phosphate + H2O => Glycerol 3-phosphate + 2 H+ + octadecanoate (n-C18:0)  (cytosol)
   Genes: Acinetobacter_baumannii_ATCC_17978__.RAST.CDS.89 or Acinetobacter_baumannii_ATCC_17978__.RAST.CDS.128 or Acinetobacter_baumannii_ATCC_17978__.RAST.CDS.3551 or Acinetobacter_baumannii_ATCC_17978__.RAST.CDS.3610
   MetaNetX MNXR83225

167. Lysophospholipase L2 (2-acylglycerophosphotidate, n-C18:1), EC 3.1.1.5
   2-octadec-11-enoyl-sn-glycerol 3-phosphate + H2O => Glycerol 3-phosphate + 2 H+ + octadecenoate (n-C18:1)  (cytosol)
   Genes: Acinetobacter_baumannii_ATCC_17978__.RAST.CDS.3610 or Acinetobacter_baumannii_ATCC_17978__.RAST.CDS.3551 or Acinetobacter_baumannii_ATCC_17978__.RAST.CDS.128 or Acinetobacter_baumannii_ATCC_17978__.RAST.CDS.89
   MetaNetX MNXR69352

168. Lysophospholipase L2 (2-acylglycerophosphoethanolamine, n-C12:0), EC 3.1.1.5
   2-Acyl-sn-glycero-3-phosphoethanolamine (n-C12:0) + H2O => laurate + sn-Glycero-3-phosphoethanolamine + H+  (cytosol)
   Genes: Acinetobacter_baumannii_ATCC_17978__.RAST.CDS.3551 or Acinetobacter_baumannii_ATCC_17978__.RAST.CDS.3610 or Acinetobacter_baumannii_ATCC_17978__.RAST.CDS.128 or Acinetobacter_baumannii_ATCC_17978__.RAST.CDS.89
   MetaNetX MNXR94217

169. Lysophospholipase L2 (2-acylglycerophosphoethanolamine, n-C14:0), EC 3.1.1.5
   2-Acyl-sn-glycero-3-phosphoethanolamine (n-C14:0) + H2O => sn-Glycero-3-phosphoethanolamine + H+ + tetradecanoate (n-C14:0)  (cytosol)
   Genes: Acinetobacter_baumannii_ATCC_17978__.RAST.CDS.3610 or Acinetobacter_baumannii_ATCC_17978__.RAST.CDS.3551 or Acinetobacter_baumannii_ATCC_17978__.RAST.CDS.128 or Acinetobacter_baumannii_ATCC_17978__.RAST.CDS.89
   MetaNetX MNXR3312

170. Lysophospholipase L2 (2-acylglycerophosphoethanolamine, n-C14:1), EC 3.1.1.5
   2-Acyl-sn-glycero-3-phosphoethanolamine (n-C14:1) + H2O => sn-Glycero-3-phosphoethanolamine + H+ + tetradecenoate (n-C14:1)  (cytosol)
   Genes: Acinetobacter_baumannii_ATCC_17978__.RAST.CDS.3551 or Acinetobacter_baumannii_ATCC_17978__.RAST.CDS.3610 or Acinetobacter_baumannii_ATCC_17978__.RAST.CDS.89 or Acinetobacter_baumannii_ATCC_17978__.RAST.CDS.128
   MetaNetX MNXR94218

171. Lysophospholipase L2 (2-acylglycerophosphoethanolamine, n-C16:0), EC 3.1.1.5
   2-Acyl-sn-glycero-3-phosphoethanolamine (n-C16:0) + H2O => sn-Glycero-3-phosphoethanolamine + H+ + Hexadecanoate (n-C16:0)  (cytosol)
   Genes: Acinetobacter_baumannii_ATCC_17978__.RAST.CDS.89 or Acinetobacter_baumannii_ATCC_17978__.RAST.CDS.128 or Acinetobacter_baumannii_ATCC_17978__.RAST.CDS.3551 or Acinetobacter_baumannii_ATCC_17978__.RAST.CDS.3610
   MetaNetX MNXR69370

172. Lysophospholipase L2 (2-acylglycerophosphoethanolamine, n-C16:1), EC 3.1.1.5
   2-Acyl-sn-glycero-3-phosphoethanolamine (n-C16:1) + H2O => sn-Glycero-3-phosphoethanolamine + H+ + Hexadecenoate (n-C16:1)  (cytosol)
   Genes: Acinetobacter_baumannii_ATCC_17978__.RAST.CDS.89 or Acinetobacter_baumannii_ATCC_17978__.RAST.CDS.128 or Acinetobacter_baumannii_ATCC_17978__.RAST.CDS.3551 or Acinetobacter_baumannii_ATCC_17978__.RAST.CDS.3610
   MetaNetX MNXR94219

173. Lysophospholipase L2 (2-acylglycerophosphoethanolamine, n-C18:0), EC 3.1.1.5
   2-Acyl-sn-glycero-3-phosphoethanolamine (n-C18:0) + H2O => sn-Glycero-3-phosphoethanolamine + H+ + octadecanoate (n-C18:0)  (cytosol)
   Genes: Acinetobacter_baumannii_ATCC_17978__.RAST.CDS.3610 or Acinetobacter_baumannii_ATCC_17978__.RAST.CDS.3551 or Acinetobacter_baumannii_ATCC_17978__.RAST.CDS.128 or Acinetobacter_baumannii_ATCC_17978__.RAST.CDS.89
   MetaNetX MNXR69371

174. Lysophospholipase L2 (2-acylglycerophosphoethanolamine, n-C18:1), EC 3.1.1.5
   2-Acyl-sn-glycero-3-phosphoethanolamine (n-C18:1) + H2O => sn-Glycero-3-phosphoethanolamine + H+ + octadecenoate (n-C18:1)  (cytosol)
   Genes: Acinetobacter_baumannii_ATCC_17978__.RAST.CDS.3551 or Acinetobacter_baumannii_ATCC_17978__.RAST.CDS.3610 or Acinetobacter_baumannii_ATCC_17978__.RAST.CDS.89 or Acinetobacter_baumannii_ATCC_17978__.RAST.CDS.128
   MetaNetX MNXR94220

175. Lysophospholipase L2 (2-acylglycerophosphoglycerol, n-C12:0), EC 3.1.1.5
   2-Acyl-sn-glycero-3-phosphoglycerol (n-C12:0) + H2O => laurate + Glycerophosphoglycerol + H+  (cytosol)
   Genes: Acinetobacter_baumannii_ATCC_17978__.RAST.CDS.89 or Acinetobacter_baumannii_ATCC_17978__.RAST.CDS.128 or Acinetobacter_baumannii_ATCC_17978__.RAST.CDS.3610 or Acinetobacter_baumannii_ATCC_17978__.RAST.CDS.3551
   MetaNetX MNXR94221

176. Lysophospholipase L2 (2-acylglycerophosphoglycerol, n-C14:0), EC 3.1.1.5
   2-Acyl-sn-glycero-3-phosphoglycerol (n-C14:0) + H2O => Glycerophosphoglycerol + H+ + tetradecanoate (n-C14:0)  (cytosol)
   Genes: Acinetobacter_baumannii_ATCC_17978__.RAST.CDS.89 or Acinetobacter_baumannii_ATCC_17978__.RAST.CDS.128 or Acinetobacter_baumannii_ATCC_17978__.RAST.CDS.3551 or Acinetobacter_baumannii_ATCC_17978__.RAST.CDS.3610
   MetaNetX MNXR94222

177. Lysophospholipase L2 (2-acylglycerophosphoglycerol, n-C14:1), EC 3.1.1.5
   2-Acyl-sn-glycero-3-phosphoglycerol (n-C14:1) + H2O => Glycerophosphoglycerol + H+ + tetradecenoate (n-C14:1)  (cytosol)
   Genes: Acinetobacter_baumannii_ATCC_17978__.RAST.CDS.3610 or Acinetobacter_baumannii_ATCC_17978__.RAST.CDS.3551 or Acinetobacter_baumannii_ATCC_17978__.RAST.CDS.89 or Acinetobacter_baumannii_ATCC_17978__.RAST.CDS.128
   MetaNetX MNXR94223

178. Lysophospholipase L2 (2-acylglycerophosphoglycerol, n-C16:0), EC 3.1.1.5
   2-Acyl-sn-glycero-3-phosphoglycerol (n-C16:0) + H2O => Glycerophosphoglycerol + H+ + Hexadecanoate (n-C16:0)  (cytosol)
   Genes: Acinetobacter_baumannii_ATCC_17978__.RAST.CDS.3610 or Acinetobacter_baumannii_ATCC_17978__.RAST.CDS.3551 or Acinetobacter_baumannii_ATCC_17978__.RAST.CDS.128 or Acinetobacter_baumannii_ATCC_17978__.RAST.CDS.89
   MetaNetX MNXR94224

179. Lysophospholipase L2 (2-acylglycerophosphoglycerol, n-C16:1), EC 3.1.1.5
   2-Acyl-sn-glycero-3-phosphoglycerol (n-C16:1) + H2O => Glycerophosphoglycerol + H+ + Hexadecenoate (n-C16:1)  (cytosol)
   Genes: Acinetobacter_baumannii_ATCC_17978__.RAST.CDS.3610 or Acinetobacter_baumannii_ATCC_17978__.RAST.CDS.3551 or Acinetobacter_baumannii_ATCC_17978__.RAST.CDS.128 or Acinetobacter_baumannii_ATCC_17978__.RAST.CDS.89
   MetaNetX MNXR94225

180. Lysophospholipase L2 (2-acylglycerophosphoglycerol, n-C18:0), EC 3.1.1.5
   2-Acyl-sn-glycero-3-phosphoglycerol (n-C18:0) + H2O => Glycerophosphoglycerol + H+ + octadecanoate (n-C18:0)  (cytosol)
   Genes: Acinetobacter_baumannii_ATCC_17978__.RAST.CDS.3551 or Acinetobacter_baumannii_ATCC_17978__.RAST.CDS.3610 or Acinetobacter_baumannii_ATCC_17978__.RAST.CDS.89 or Acinetobacter_baumannii_ATCC_17978__.RAST.CDS.128
   MetaNetX MNXR94226

181. Lysophospholipase L2 (2-acylglycerophosphoglycerol, n-C18:1), EC 3.1.1.5
   2-Acyl-sn-glycero-3-phosphoglycerol (n-C18:1) + H2O => Glycerophosphoglycerol + H+ + octadecenoate (n-C18:1)  (cytosol)
   Genes: Acinetobacter_baumannii_ATCC_17978__.RAST.CDS.3610 or Acinetobacter_baumannii_ATCC_17978__.RAST.CDS.3551 or Acinetobacter_baumannii_ATCC_17978__.RAST.CDS.89 or Acinetobacter_baumannii_ATCC_17978__.RAST.CDS.128
   MetaNetX MNXR94227